One subsystem of 82135.84 (emmamglass/bacterialvaginosis_interactions), a genome-scale metabolic model of Fannyhessea vaginae: 10 reactions and 9 genes.
The model file names no subsystems; reactions are grouped by the subsystem or pathway that their identifiers have in BiGG, VMH, KEGG or MetaCyc, so a group may be only a fragment of its pathway.
Gene identifiers with a prefix, such as ols:Olsu_1679, appear to be sequence matches in KEGG and can belong to other species.

1. Cdp-Me Kinase, EC 2.7.1.148
   4--cytidine5-diphospho-2-C-methyl-D-erythritol + ATP <-> 2-phospho-4--cytidine5-diphospho-2-C-methyl-D-erythritol + ADP + H+  (cytosol)
   Genes: ols:Olsu_1679

2. (E)-4-hydroxy-3-methylbut-2-en-1-yl-diphosphate:oxidized ferredoxin, EC 1.17.7.1
   2-C-methyl-D-erythritol2-4-cyclodiphosphate + 2 Reducedferredoxin + 2 H+ <-> 1-Hydroxy-2-methyl-2-butenyl 4-diphosphate + 2 Oxidizedferredoxin + H2O  (cytosol)
   Genes: ols:Olsu_0903 or azz:DEW08_08080

3. (E)-4-hydroxy-3-methylbut-2-en-1-yl diphosphate reductase, EC 1.17.1.2
   NADH + H+ + 1-Hydroxy-2-methyl-2-butenyl 4-diphosphate -> DMAPP + H2O + NAD  (cytosol)
   Genes: sth:STH1670 or ols:Olsu_0917

4. (2E,6E)-farnesyl diphosphate synthetase, EC 2.5.1.1
   Isopentenyldiphosphate + DMAPP -> PPi + H+ + Geranyldiphosphate  (cytosol)
   Genes: apv:Apar_0345

5. (2E,6E)-farnesyl diphosphate synthase, EC 2.5.1.10
   Geranyldiphosphate + Isopentenyldiphosphate -> Farnesyldiphosphate + PPi + H+  (cytosol)
   Genes: apv:Apar_0345

6. Trans,Trans-Farnesyl-Diphosphate:Isopentenyl-Diphosphate Farnesyltranstransferase, EC 2.5.1.29
   Isopentenyldiphosphate + Farnesyldiphosphate -> Geranylgeranyl diphosphate + PPi + H+  (cytosol)
   Genes: apv:Apar_0345

7. (E)-4-hydroxy-3-methylbut-2-en-1-yl diphosphate reductase, EC 1.17.1.2
   NADPH + H+ + 1-Hydroxy-2-methyl-2-butenyl 4-diphosphate -> Isopentenyldiphosphate + H2O + NADP  (cytosol)
   Genes: sth:STH1670 or ols:Olsu_0917

8. Di-Trans,Poly-Cis-Decaprenyl-Diphosphate:Isopentenyl-Diphosphate, EC 2.5.1.31
   trans,trans,cis-Geranylgeranyl diphosphate + 7 Isopentenyldiphosphate -> 7 PPi + 7 H+ + Bactoprenyl diphosphate  (cytosol)
   Genes: apv:Apar_0709

9. 1-Deoxy-D-xylulose-5-phosphate isomeroreductase, EC 1.1.1.267
   2-C-methyl-D-erythritol4-phosphate + NADP <-> 1-deoxy-D-xylulose5-phosphate + NADPH + H+  (cytosol)
   Genes: ols:Olsu_0901

10. 2-C-methyl-D-erythritol 2,4-cyclodiphosphate synthase, EC 4.6.1.12
   CMP + 2-C-methyl-D-erythritol2-4-cyclodiphosphate -> 2-phospho-4--cytidine5-diphospho-2-C-methyl-D-erythritol  (cytosol)
   Genes: ols:Olsu_1633

Genes: ols:Olsu_1679, ols:Olsu_0903, azz:DEW08_08080, sth:STH1670, ols:Olsu_0917, ols:Olsu_0901, ols:Olsu_1633, apv:Apar_0709, apv:Apar_0345

Subsystem: Terpenoid backbone biosynthesis